Biosynthesis of cofactors - Bacillus anthracis A16R (part 2 of 2)
KEGG pathway banr01240
Organism: Bacillus anthracis A16R (Prokaryotes > Bacteria > Bacilli > Bacillus)
Derived from the reference map by orthology, which does not show that the pathway is active here.

Molybdenum cofactor biosynthesis, GTP => molybdenum cofactor (module M00880, complete in this genome):
3) Precursor Z => Molybdopterin. Precursor Z + 2 Thiocarboxy-[sulfur-carrier protein] <=> Molybdopterin + 2 Sulfur-carrier protein (R09395, EC 2.8.1.12). Catalysed by molybdopterin synthase catalytic subunit: A16R_21990, A16R_36730, A16R_50280.
4) Molybdopterin => Adenylated molybdopterin. ATP + Molybdopterin <=> Diphosphate + Adenylated molybdopterin (R09726, EC 2.7.7.75). Catalysed by molybdopterin adenylyltransferase: A16R_50760.
5) Adenylated molybdopterin => Molybdoenzyme molybdenum cofactor. Adenylated molybdopterin + Molybdate <=> Molybdoenzyme molybdenum cofactor + AMP + H2O (R09735, EC 2.10.1.1). Catalysed by molybdopterin molybdotransferase: A16R_21980, A16R_36740, A16R_50300.

Adenine ribonucleotide biosynthesis, IMP => ADP,ATP (module M00049, complete in this genome):
1) IMP => N6-(1,2-Dicarboxyethyl)-AMP. GTP + IMP + L-Aspartate <=> GDP + Orthophosphate + N6-(1,2-Dicarboxyethyl)-AMP (R01135, EC 6.3.4.4). Catalysed by adenylosuccinate synthase: A16R_58060.
2) N6-(1,2-Dicarboxyethyl)-AMP => AMP. N6-(1,2-Dicarboxyethyl)-AMP <=> Fumarate + AMP (R01083, EC 4.3.2.2). Catalysed by adenylosuccinate lyase: A16R_58370.
3) AMP => ADP. ATP + AMP <=> 2 ADP (R00127, EC 2.7.4.3). Catalysed by adenylate kinase: A16R_01410.
4) ADP => ATP. ATP + NDP <=> ADP + Nucleoside triphosphate (R00331, EC 2.7.4.6). Catalysed by nucleoside-diphosphate kinase: A16R_15970.

C1-unit interconversion, prokaryotes (module M00140, complete in this genome):
1) Tetrahydrofolate => 5,10-Methylenetetrahydrofolate. 5,10-Methylenetetrahydrofolate + Glycine + H2O <=> Tetrahydrofolate + L-Serine (R00945, EC 2.1.2.1). Catalysed by glycine hydroxymethyltransferase: A16R_56350.
2) 5,10-Methylenetetrahydrofolate <=> 5,10-Methenyltetrahydrofolate. 5,10-Methylenetetrahydrofolate + NADP+ <=> 5,10-Methenyltetrahydrofolate + NADPH (R01220, EC 1.5.1.5). Catalysed by methylenetetrahydrofolate dehydrogenase (NADP+) / methenyltetrahydrofolate cyclohydrolase: A16R_60245.
3) 5,10-Methenyltetrahydrofolate <=> 10-Formyltetrahydrofolate. 5,10-Methenyltetrahydrofolate + H2O <=> 10-Formyltetrahydrofolate + H+ (R01655, EC 3.5.4.9). Catalysed by methylenetetrahydrofolate dehydrogenase (NADP+) / methenyltetrahydrofolate cyclohydrolase: A16R_60245.
4) 10-Formyltetrahydrofolate => Tetrahydrofolate. Tetrahydrofolate + Formate + ATP <=> ADP + Orthophosphate + 10-Formyltetrahydrofolate (R00943, EC 6.3.4.3). Catalysed by formate--tetrahydrofolate ligase: A16R_21690.

Lipoic acid biosynthesis, animals and bacteria, octanoyl-ACP => dihydrolipoyl-H => dihydrolipoyl-E2 (module M00883, complete in this genome):
1) Octanoyl-[acp] => [Glycine cleavage system H]-N6-octanoyl-L-lysine. Octanoyl-[acp] + Glycine cleavage system H <=> [Glycine cleavage system H]-N6-octanoyl-L-lysine + Acyl-carrier protein (R12428, EC 2.3.1.181). Catalysed by lipoyl(octanoyl) transferase: A16R_44820.
2) [Glycine cleavage system H]-N6-octanoyl-L-lysine => Dihydrolipoylprotein. [Glycine cleavage system H]-N6-octanoyl-L-lysine + [Fe-S] cluster scaffold protein carrying a [4Fe-4S]2+ cluster + 2 S-Adenosyl-L-methionine + 2 Reduced [2Fe-2S] ferredoxin + 8 H+ <=> Dihydrolipoylprotein + [Fe-S] cluster scaffold protein + 2 Hydrogen sulfide + 4 Fe2+ + 2 L-Methionine + 2 5'-Deoxyadenosine + 2 Oxidized [2Fe-2S] ferredoxin (R12424, EC 2.8.1.8). Catalysed by lipoyl synthase: A16R_52880.
3) Dihydrolipoylprotein => Enzyme N6-(dihydrolipoyl)lysine. Dihydrolipoylprotein + Lipoyl-carrier protein E2 <=> Glycine cleavage system H + Enzyme N6-(dihydrolipoyl)lysine (R12432, EC 2.3.1.204). Catalysed by lipoyl-[GcvH]:protein N-lipoyltransferase: A16R_57150.

Heme biosynthesis, plants and bacteria, glutamate => heme (module M00121, partly present):
1) L-Glutamate => L-Glutamyl-tRNA(Glu). tRNA(Glu) + L-Glutamate + ATP <=> L-Glutamyl-tRNA(Glu) + Diphosphate + AMP (R05578, EC 6.1.1.24). Catalysed by nondiscriminating glutamyl-tRNA synthetase: A16R_00970.
2) L-Glutamyl-tRNA(Glu) => (S)-4-Amino-5-oxopentanoate. Reaction R04109 (A16R_47560), as in step 1 of module M00926.
3) (S)-4-Amino-5-oxopentanoate => 5-Aminolevulinate. Reaction R02272 (A16R_05790, A16R_47510), as in step 2 of module M00926.
4) 5-Aminolevulinate => Porphobilinogen. Reaction R00036 (A16R_47520), as in step 3 of module M00926.
5) Porphobilinogen => Hydroxymethylbilane. Reaction R00084 (A16R_47540), as in step 4 of module M00926.
6) Hydroxymethylbilane => Uroporphyrinogen III. Reaction R03165 (A16R_47530, A16R_22060), as in step 5 of module M00926.
7) Uroporphyrinogen III => Coproporphyrinogen III. Reaction R03197 (A16R_11470), as in step 6 of module M00926.
8) Coproporphyrinogen III => Protoporphyrinogen IX. Coproporphyrinogen III + 2 S-Adenosyl-L-methionine <=> Protoporphyrinogen IX + 2 CO2 + 2 L-Methionine + 2 5'-Deoxyadenosine (R06895, EC 1.3.98.3). Catalysed by oxygen-independent coproporphyrinogen III oxidase: A16R_45960, A16R_58585.
9) Protoporphyrinogen IX => Protoporphyrin. Protoporphyrinogen IX + 3 Oxygen <=> Protoporphyrin + 3 Hydrogen peroxide (R03222, EC 1.3.3.4). Catalysed by protoporphyrinogen/coproporphyrinogen III oxidase: A16R_11490, A16R_24780.
10) Protoporphyrin => Heme. Protoporphyrin + Fe2+ <=> Heme + 2 H+ (R00310, EC 4.98.1.1). Catalysed by protoporphyrin/coproporphyrin ferrochelatase: A16R_11480, A16R_12300.

Thiamine biosynthesis, prokaryotes, AIR (+ DXP/glycine) => TMP/TPP (module M00895, partly present):
1) Sulfur-carrier protein => Adenylyl-[sulfur-carrier protein]. Sulfur-carrier protein + ATP <=> Adenylyl-[sulfur-carrier protein] + Diphosphate (R07459, EC 2.7.7.73). Catalysed by sulfur carrier protein ThiS adenylyltransferase: A16R_08260.
2) Adenylyl-[sulfur-carrier protein] => Thiocarboxy-[sulfur-carrier protein]. [Enzyme]-S-sulfanylcysteine + Adenylyl-[sulfur-carrier protein] + Reduced acceptor <=> AMP + Thiocarboxy-[sulfur-carrier protein] + [Enzyme]-cysteine + Acceptor (R07461, EC 2.8.1.4). Catalysed by tRNA uracil 4-sulfurtransferase: A16R_49540.
3) New starting compound: Glycine => Iminoglycine. Glycine + Oxygen <=> Iminoglycine + Hydrogen peroxide (R07463, EC 1.4.3.19). Catalysed by glycine oxidase: A16R_08230.
4) 1-Deoxy-D-xylulose 5-phosphate + Iminoglycine + Thiocarboxy-[sulfur-carrier protein] => 2-[(2R,5Z)-2-Carboxy-4-methylthiazol-5(2H)-ylidene]ethyl phosphate. 1-Deoxy-D-xylulose 5-phosphate + Iminoglycine + Thiocarboxy-[sulfur-carrier protein] <=> 2-[(2R,5Z)-2-Carboxy-4-methylthiazol-5(2H)-ylidene]ethyl phosphate + Sulfur-carrier protein + 2 H2O (R10247, EC 2.8.1.10). Catalysed by thiazole synthase: A16R_08250.
5) 2-[(2R,5Z)-2-Carboxy-4-methylthiazol-5(2H)-ylidene]ethyl phosphate <=> 2-(2-Carboxy-4-methylthiazol-5-yl)ethyl phosphate (R09977, EC 5.3.99.10). Catalysed by thiazole tautomerase (transcriptional regulator TenI): A16R_08220.
6) New starting compound: Aminoimidazole ribotide => 4-Amino-2-methyl-5-(phosphooxymethyl)pyrimidine. Aminoimidazole ribotide + S-Adenosyl-L-methionine <=> 4-Amino-2-methyl-5-(phosphooxymethyl)pyrimidine + 5'-Deoxyadenosine + L-Methionine + Formate + CO (R03472, EC 4.1.99.17). Catalysed by phosphomethylpyrimidine synthase: A16R_55390.
7) 4-Amino-2-methyl-5-(phosphooxymethyl)pyrimidine => 4-Amino-5-hydroxymethyl-2-methylpyrimidine diphosphate. ATP + 4-Amino-2-methyl-5-(phosphooxymethyl)pyrimidine <=> ADP + 4-Amino-5-hydroxymethyl-2-methylpyrimidine diphosphate (R04509, EC 2.7.4.7). Catalysed by hydroxymethylpyrimidine/phosphomethylpyrimidine kinase: A16R_08270.
8) 4-Amino-5-hydroxymethyl-2-methylpyrimidine diphosphate + 2-(2-Carboxy-4-methylthiazol-5-yl)ethyl phosphate => Thiamin monophosphate. 4-Amino-5-hydroxymethyl-2-methylpyrimidine diphosphate + 2-(2-Carboxy-4-methylthiazol-5-yl)ethyl phosphate <=> Thiamin monophosphate + Diphosphate + CO2 (R10712, EC 2.5.1.3). Catalysed by thiamine-phosphate pyrophosphorylase: A16R_04230.
9) Thiamin monophosphate => Thiamin diphosphate. Reaction R00617. No gene is listed for this step.

De novo pyrimidine biosynthesis, glutamine (+ PRPP) => UMP (module M00051, partly present):
1) L-Glutamine => Carbamoyl phosphate. 2 ATP + L-Glutamine + HCO3- + H2O <=> 2 ADP + Orthophosphate + L-Glutamate + Carbamoyl phosphate (R00575, EC 6.3.5.5). Catalysed by carbamoyl-phosphate synthase large subunit: A16R_40820; carbamoyl-phosphate synthase small subunit: A16R_40830.
2) Carbamoyl phosphate => N-Carbamoyl-L-aspartate. Carbamoyl phosphate + L-Aspartate <=> Orthophosphate + N-Carbamoyl-L-aspartate (R01397, EC 2.1.3.2). Catalysed by aspartate carbamoyltransferase catalytic subunit: A16R_40850.
3) N-Carbamoyl-L-aspartate => (S)-Dihydroorotate. (S)-Dihydroorotate + H2O <=> N-Carbamoyl-L-aspartate (R01993, EC 3.5.2.3). Catalysed by dihydroorotase: A16R_40840, A16R_51600.
4) (S)-Dihydroorotate => Orotate. (S)-Dihydroorotate + NAD+ <=> Orotate + H+ + NADH (R01869, EC 1.3.1.14). Catalysed by dihydroorotate dehydrogenase electron transfer subunit: A16R_40810; dihydroorotate dehydrogenase (NAD+) catalytic subunit: A16R_40800.
5) Orotate + 5-Phospho-alpha-D-ribose 1-diphosphate => Orotidine 5'-phosphate. Orotidine 5'-phosphate + Diphosphate <=> Orotate + 5-Phospho-alpha-D-ribose 1-diphosphate (R01870, EC 2.4.2.10). Catalysed by orotate phosphoribosyltransferase: A16R_40780.
6) Orotidine 5'-phosphate => UMP. Orotidine 5'-phosphate <=> UMP + CO2 (R00965, EC 4.1.1.23). Catalysed by orotidine-5'-phosphate decarboxylase: A16R_40790.

NAD biosynthesis, tryptophan => quinolinate => NAD (module M00912, partly present):
1) L-Tryptophan => L-Formylkynurenine. L-Tryptophan + Oxygen <=> L-Formylkynurenine (R00678, EC 1.13.11.11). Catalysed by tryptophan 2,3-dioxygenase: A16R_28270.
2) L-Formylkynurenine => L-Kynurenine. L-Formylkynurenine + H2O <=> Formate + L-Kynurenine (R01959, EC 3.5.1.9). Catalysed by arylformamidase: A16R_59510.
3) L-Kynurenine => 3-Hydroxy-L-kynurenine. Reaction R01960. No gene is listed for this step.
4) 3-Hydroxy-L-kynurenine => 3-Hydroxyanthranilate. 3-Hydroxy-L-kynurenine + H2O <=> 3-Hydroxyanthranilate + L-Alanine (R02668, EC 3.7.1.3). Catalysed by kynureninase: A16R_28300.
5) 3-Hydroxyanthranilate => 2-Amino-3-carboxymuconate semialdehyde. Reaction R02665. No gene is listed for this step.
6) 2-Amino-3-carboxymuconate semialdehyde => Quinolinate. Quinolinate + H2O <=> 2-Amino-3-carboxymuconate semialdehyde (R04293). Non-enzymatic.
7) Quinolinate => Nicotinate D-ribonucleotide. Reaction R03348 (A16R_47180), as in step 3 of module M00115.
8) Nicotinate D-ribonucleotide => Deamino-NAD+. Reaction R03005 (A16R_46130), as in step 4 of module M00115.
9) Deamino-NAD+ => NAD+. Reaction R00189 (A16R_59045), as in step 5 of module M00115.

Further reactions:
2-Methoxy-6-all-trans-polyprenyl-1,4-benzoquinol => 5-Methoxy-2-methyl-3-(all-trans-polyprenyl)benzene-1,4-diol. S-Adenosyl-L-methionine + 2-Methoxy-6-all-trans-polyprenyl-1,4-benzoquinol <=> S-Adenosyl-L-homocysteine + 5-Methoxy-2-methyl-3-(all-trans-polyprenyl)benzene-1,4-diol (R09737, EC 2.1.1.201). Catalysed by demethylmenaquinone methyltransferase / 2-methoxy-6-polyprenyl-1,4-benzoquinol methylase: A16R_15950.
Cob(II)yrinate a,c diamide => Adenosyl cobyrinate a,c diamide. 2 ATP + 2 Cob(II)yrinate a,c diamide + [Reduced NADPH---hemoprotein reductase] <=> 2 Triphosphate + 2 Adenosyl cobyrinate a,c diamide + [Oxidized NADPH---hemoprotein reductase] (R12184, EC 2.5.1.17). Catalysed by cob(I)alamin adenosyltransferase: A16R_15600.
D-Glucose 1-phosphate => UDP-glucose. UTP + D-Glucose 1-phosphate <=> Diphosphate + UDP-glucose (R00289, EC 2.7.7.9). Catalysed by UTP--glucose-1-phosphate uridylyltransferase: A16R_52350, A16R_61240.
UDP-glucose => UDP-glucuronate. UDP-glucose + H2O + 2 NAD+ <=> UDP-glucuronate + 2 NADH + 2 H+ (R00286, EC 1.1.1.22). Catalysed by UDPglucose 6-dehydrogenase: A16R_55100, A16R_61245.
2-Oxo-3-hydroxy-4-phosphobutanoate <=> O-Phospho-4-hydroxy-L-threonine. O-Phospho-4-hydroxy-L-threonine + 2-Oxoglutarate <=> 2-Oxo-3-hydroxy-4-phosphobutanoate + L-Glutamate (R05085, EC 2.6.1.52). Catalysed by phosphoserine aminotransferase: A16R_33770.
Thiamin monophosphate => Thiamine. Thiamin monophosphate + H2O <=> Thiamine + Orthophosphate (R02135, EC 3.1.3.1). Catalysed by alkaline phosphatase: A16R_30740, A16R_46280.
Thiamine => Thiamin diphosphate. ATP + Thiamine <=> AMP + Thiamin diphosphate (R00619, EC 2.7.6.2). Catalysed by thiamine pyrophosphokinase: A16R_40520.
3-Aminopropanal => beta-Alanine. 3-Aminopropanal + NAD+ + H2O <=> beta-Alanine + NADH + H+ (R00904, EC 1.2.1.3). Catalysed by aldehyde dehydrogenase (NAD+): A16R_13610, A16R_29070, A16R_36620.
8-Amino-7-(carboxyamino)nonanoate => Dethiobiotin. 8-Amino-7-(carboxyamino)nonanoate + ATP <=> Dethiobiotin + ADP + Orthophosphate (R12934, EC 6.3.3.3). Catalysed by dethiobiotin synthetase: A16R_43940.
[Lipoyl-carrier protein E2]-N6-octanoyl-L-lysine => Enzyme N6-(dihydrolipoyl)lysine. [Lipoyl-carrier protein E2]-N6-octanoyl-L-lysine + [Fe-S] cluster scaffold protein carrying a [4Fe-4S]2+ cluster + 2 S-Adenosyl-L-methionine + 2 Reduced [2Fe-2S] ferredoxin + 8 H+ <=> Enzyme N6-(dihydrolipoyl)lysine + [Fe-S] cluster scaffold protein + 2 Hydrogen sulfide + 4 Fe2+ + 2 L-Methionine + 2 5'-Deoxyadenosine + 2 Oxidized [2Fe-2S] ferredoxin (R12423, EC 2.8.1.8). Catalysed by lipoyl synthase: A16R_52880.
Fe-coproporphyrin III => Heme. Fe-coproporphyrin III + 2 S-Adenosyl-L-methionine <=> Heme + 2 CO2 + 2 5'-Deoxyadenosine + 2 L-Methionine (R12002, EC 1.3.98.6). Catalysed by AdoMet-dependent heme synthase: A16R_19310.
D-Ribose 5-phosphate + D-Glyceraldehyde 3-phosphate + L-Glutamine => Pyridoxal phosphate. D-Ribose 5-phosphate + D-Glyceraldehyde 3-phosphate + L-Glutamine <=> Pyridoxal phosphate + L-Glutamate + 3 H2O + Orthophosphate (R10089, EC 4.3.3.6). Catalysed by pyridoxal 5'-phosphate synthase pdxS subunit: A16R_00140; pyridoxal 5'-phosphate synthase pdxT subunit: A16R_00150.
4-Amino-4-deoxychorismate => 4-Aminobenzoate. 4-Amino-4-deoxychorismate <=> 4-Aminobenzoate + Pyruvate (R05553, EC 4.1.3.38). Catalysed by 4-amino-4-deoxychorismate lyase: A16R_00780.
Phylloquinone => Phylloquinol. Phylloquinone + NADH + H+ <=> Phylloquinol + NAD+ (R03816, EC 1.6.5.2). Catalysed by NAD(P)H dehydrogenase (quinone): A16R_34140, A16R_52740.
Heme => Heme O. Heme + H2O + trans,trans-Farnesyl diphosphate <=> Heme O + Diphosphate (R07411, EC 2.5.1.141). Catalysed by heme o synthase: A16R_42120.
Heme O => Heme A. Heme O + H2O + 2 Acceptor <=> Heme A + 2 Reduced acceptor (R07412, EC 1.17.99.9). Catalysed by heme a synthase: A16R_42130.
GTP => 7,8-Dihydroneopterin 3'-triphosphate. GTP + H2O <=> 7,8-Dihydroneopterin 3'-triphosphate + Formate (R00424, EC 3.5.4.16). Catalysed by GTP cyclohydrolase IA: A16R_15930.
7,8-Dihydroneopterin 3'-triphosphate => 6-Pyruvoyltetrahydropterin. 7,8-Dihydroneopterin 3'-triphosphate <=> 6-Pyruvoyltetrahydropterin + Triphosphate (R04286, EC 4.2.3.12). Catalysed by 6-pyruvoyltetrahydropterin/6-carboxytetrahydropterin synthase: A16R_14230.
4-Methyl-5-(2-phosphooxyethyl)thiazole + 4-Amino-5-hydroxymethyl-2-methylpyrimidine diphosphate => Thiamin monophosphate. 4-Amino-5-hydroxymethyl-2-methylpyrimidine diphosphate + 4-Methyl-5-(2-phosphooxyethyl)thiazole <=> Diphosphate + Thiamin monophosphate (R03223, EC 2.5.1.3). Catalysed by thiamine-phosphate pyrophosphorylase: A16R_04230.
Menaquinone => Menaquinol. Menaquinone + H+ + NADH <=> Menaquinol + NAD+ (R02964, EC 1.6.5.2). Catalysed by NAD(P)H dehydrogenase (quinone): A16R_34140, A16R_52740.
NAD+ => NADP+. ATP + NAD+ <=> ADP + NADP+ (R00104, EC 2.7.1.23). Catalysed by NAD+ kinase: A16R_12810, A16R_49490.
Dihydrofolate <=> Folate. Dihydrofolate + NAD+ <=> Folate + NADH + H+ (R02235, EC 1.5.1.3). Catalysed by dihydrofolate reductase: A16R_23010.
Folate => Tetrahydrofolate. Tetrahydrofolate + 2 NAD+ <=> Folate + 2 NADH + 2 H+ (R00937, EC 1.5.1.3). Catalysed by dihydrofolate reductase: A16R_23010.
Tetrahydrofolate <=> THF-L-glutamate. ATP + Tetrahydrofolate + L-Glutamate <=> ADP + Orthophosphate + THF-L-glutamate (R00942, EC 6.3.2.17). Catalysed by dihydrofolate synthase / folylpolyglutamate synthase: A16R_47470.
Folate => Tetrahydrofolate. Tetrahydrofolate + 2 NADP+ <=> Folate + 2 NADPH + 2 H+ (R00940, EC 1.5.1.3). Catalysed by dihydrofolate reductase: A16R_23010.
Dihydrofolate <=> Folate. Dihydrofolate + NADP+ <=> Folate + NADPH + H+ (R02236, EC 1.5.1.3). Catalysed by dihydrofolate reductase: A16R_23010.
Thiamine => 5-(2-Hydroxyethyl)-4-methylthiazole + 4-Amino-5-hydroxymethyl-2-methylpyrimidine. Thiamine + H2O <=> 4-Amino-5-hydroxymethyl-2-methylpyrimidine + 5-(2-Hydroxyethyl)-4-methylthiazole + H+ (R02133, EC 3.5.99.2). Catalysed by thiaminase (transcriptional activator TenA): A16R_08180, A16R_26820.
4-Amino-5-hydroxymethyl-2-methylpyrimidine => 4-Amino-2-methyl-5-(phosphooxymethyl)pyrimidine. ATP + 4-Amino-5-hydroxymethyl-2-methylpyrimidine <=> ADP + 4-Amino-2-methyl-5-(phosphooxymethyl)pyrimidine (R03471, EC 2.7.1.49). Catalysed by hydroxymethylpyrimidine/phosphomethylpyrimidine kinase: A16R_08270.
5-(2-Hydroxyethyl)-4-methylthiazole => 4-Methyl-5-(2-phosphooxyethyl)thiazole. ATP + 5-(2-Hydroxyethyl)-4-methylthiazole <=> ADP + 4-Methyl-5-(2-phosphooxyethyl)thiazole (R04448, EC 2.7.1.50). Catalysed by hydroxyethylthiazole kinase: A16R_04220.
Enzyme N6-(dihydrolipoyl)lysine <=> Enzyme N6-(lipoyl)lysine. Enzyme N6-(dihydrolipoyl)lysine + NAD+ <=> Enzyme N6-(lipoyl)lysine + NADH + H+ (R07618, EC 1.8.1.4). Catalysed by dihydrolipoyl dehydrogenase: A16R_28490, A16R_42360, A16R_44360.
Pyridoxal <=> Pyridoxal phosphate. ATP + Pyridoxal <=> ADP + Pyridoxal phosphate (R00174, EC 2.7.1.35). Catalysed by pyridoxine kinase: A16R_57440.
L-Methionine => S-Adenosyl-L-methionine. Orthophosphate + Diphosphate + S-Adenosyl-L-methionine <=> ATP + L-Methionine + H2O (R00177, EC 2.5.1.6). Catalysed by S-adenosylmethionine synthetase: A16R_60475.
Nicotinate => Nicotinate D-ribonucleotide. Nicotinate D-ribonucleotide + Diphosphate + ADP + Orthophosphate <=> Nicotinate + 5-Phospho-alpha-D-ribose 1-diphosphate + ATP + H2O + H+ (R01724, EC 6.3.4.21). Catalysed by nicotinate phosphoribosyltransferase: A16R_06640, A16R_49950.
Cob(I)alamin => Cobamide coenzyme. ATP + Cob(I)alamin <=> Triphosphate + Cobamide coenzyme (R01492, EC 2.5.1.17). Catalysed by cob(I)alamin adenosyltransferase: A16R_15600.
Pyridoxine <=> Pyridoxine phosphate. ATP + Pyridoxine <=> ADP + Pyridoxine phosphate (R01909, EC 2.7.1.35). Catalysed by pyridoxine kinase: A16R_57440.
3-(4-Hydroxyphenyl)pyruvate => Homogentisate. 3-(4-Hydroxyphenyl)pyruvate + Oxygen <=> Homogentisate + CO2 (R02521, EC 1.13.11.27). Catalysed by 4-hydroxyphenylpyruvate dioxygenase: A16R_02580.
L-Cysteine => [Enzyme]-S-sulfanylcysteine. [Enzyme]-cysteine + L-Cysteine <=> [Enzyme]-S-sulfanylcysteine + L-Alanine (R07460, EC 2.8.1.7). Catalysed by cysteine desulfurase: A16R_46830, A16R_49550, A16R_60360.
Octanoic acid => [Lipoyl-carrier protein E2]-N6-octanoyl-L-lysine. ATP + Octanoic acid + Lipoyl-carrier protein E2 <=> [Lipoyl-carrier protein E2]-N6-octanoyl-L-lysine + AMP + Diphosphate (R12429, EC 6.3.1.20). Catalysed by lipoate---protein ligase: A16R_11650.
7,8-Dihydrobiopterin => Tetrahydrobiopterin. Tetrahydrobiopterin + NADP+ <=> 7,8-Dihydrobiopterin + NADPH + H+ (R11765, EC 1.5.1.3). Catalysed by dihydrofolate reductase: A16R_23010.
THF-polyglutamate <=> THF-polyglutamate. ATP + THF-polyglutamate(n) + L-Glutamate <=> ADP + Orthophosphate + THF-polyglutamate(n+1) (R04241, EC 6.3.2.17). Catalysed by dihydrofolate synthase / folylpolyglutamate synthase: A16R_47470.

Modules complete in this genome:
Riboflavin biosynthesis, plants and bacteria, GTP => riboflavin/FMN/FAD (M00125)
Tetrahydrofolate biosynthesis, GTP => THF (M00126)
Adenine ribonucleotide biosynthesis, IMP => ADP,ATP (M00049)
Pyrimidine ribonucleotide biosynthesis, UMP => UDP/UTP,CDP/CTP (M00052)
C1-unit interconversion, prokaryotes (M00140)
NAD biosynthesis, aspartate => quinolinate => NAD (M00115)
Menaquinone biosynthesis, chorismate (+ polyprenyl-PP) => menaquinol (M00116)
Pantothenate biosynthesis, valine/L-aspartate => pantothenate (M00119)
Coenzyme A biosynthesis, pantothenate => CoA (M00120)
Biotin biosynthesis, pimeloyl-ACP/CoA => biotin (M00123)
Pimeloyl-ACP biosynthesis, BioC-BioH pathway, malonyl-ACP => pimeloyl-ACP (M00572)
Siroheme biosynthesis, glutamyl-tRNA => siroheme (M00846)
Lipoic acid biosynthesis, animals and bacteria, octanoyl-ACP => dihydrolipoyl-H => dihydrolipoyl-E2 (M00883)
Molybdenum cofactor biosynthesis, GTP => molybdenum cofactor (M00880)
Heme biosynthesis, bacteria, glutamyl-tRNA => coproporphyrin III => heme (M00926)
Pyridoxal phosphate biosynthesis, R5P + glyceraldehyde-3P + glutamine => pyridoxal-P (M00916)
